Pathway: Microbial metabolism in diverse environments - Amphiprion ocellaris (clown anemonefish) (part 2 of 2)
KEGG pathway aoce01120
Organism: Amphiprion ocellaris (clown anemonefish) (Eukaryotes > Animals > Fishes > other Teleostei)
Genes are placed on KEGG's reference pathway by orthology. The organism may not use every step.

## Further reactions
  L-Glutamate <=> 4-Aminobutanoate. L-Glutamate <=> 4-Aminobutanoate + CO2 (R00261, EC 4.1.1.15). Catalysed by glutamate decarboxylase: gad2 (111570920), gad1a (111579190), 111588076.
  4-Aminobutanoate <=> Succinate semialdehyde. 4-Aminobutanoate + 2-Oxoglutarate <=> Succinate semialdehyde + L-Glutamate (R01648, EC 2.6.1.19). Catalysed by 4-aminobutyrate aminotransferase / (S)-3-amino-2-methylpropionate transaminase: abat (111579413).
  L-Glutamate <=> L-Glutamyl-tRNA(Glu). tRNA(Glu) + L-Glutamate + ATP <=> L-Glutamyl-tRNA(Glu) + Diphosphate + AMP (R05578, EC 6.1.1.17). Catalysed by glutamyl-tRNA synthetase: ears2 (111588139); bifunctional glutamyl/prolyl-tRNA synthetase: eprs1 (111563326).
  5-Aminolevulinate <=> Porphobilinogen. 2 5-Aminolevulinate <=> Porphobilinogen + 2 H2O (R00036, EC 4.2.1.24). Catalysed by porphobilinogen synthase: alad (111581456).
  Porphobilinogen <=> Hydroxymethylbilane. 4 Porphobilinogen + H2O <=> Hydroxymethylbilane + 4 Ammonia (R00084, EC 2.5.1.61). Catalysed by hydroxymethylbilane synthase: 111585446.
  Hydroxymethylbilane <=> Uroporphyrinogen III. Hydroxymethylbilane <=> Uroporphyrinogen III + H2O (R03165, EC 4.2.1.75). Catalysed by uroporphyrinogen-III synthase: uros (111569339).
  Isocitrate <=> 2-Oxoglutarate. Isocitrate + NAD+ <=> 2-Oxoglutarate + CO2 + NADH + H+ (R00709, EC 1.1.1.41). Catalysed by isocitrate dehydrogenase (NAD+): 111564476, 111567961, 111569363, idh3g (111576520), idh3b (111578747), idh3a (111581263).
  3-Phospho-D-glycerate <=> 3-Phosphonooxypyruvate. 3-Phospho-D-glycerate + NAD+ <=> 3-Phosphonooxypyruvate + NADH + H+ (R01513, EC 1.1.1.95). Catalysed by D-3-phosphoglycerate dehydrogenase / 2-oxoglutarate reductase: phgdh (111579197).
  D-Ribose 5-phosphate <=> 5-Phospho-alpha-D-ribose 1-diphosphate. ATP + D-Ribose 5-phosphate <=> AMP + 5-Phospho-alpha-D-ribose 1-diphosphate (R01049, EC 2.7.6.1). Catalysed by ribose-phosphate pyrophosphokinase: prps1b (111565577), 111580298.
  L-Pipecolate <=> (S)-2,3,4,5-Tetrahydropyridine-2-carboxylate. L-Pipecolate + Oxygen <=> (S)-2,3,4,5-Tetrahydropyridine-2-carboxylate + Hydrogen peroxide (R02204, EC 1.5.3.7). Catalysed by sarcosine oxidase / L-pipecolate oxidase: pipox (111572794).
  L-2-Aminoadipate 6-semialdehyde <=> L-2-Aminoadipate. L-2-Aminoadipate 6-semialdehyde + NAD+ + H2O <=> L-2-Aminoadipate + NADH + H+ (R03102, EC 1.2.1.31). Catalysed by aldehyde dehydrogenase family 7 member A1: aldh7a1.
  L-2-Aminoadipate 6-semialdehyde <=> L-2-Aminoadipate. L-2-Aminoadipate 6-semialdehyde + NADP+ + H2O <=> L-2-Aminoadipate + NADPH + H+ (R03103, EC 1.2.1.31). Catalysed by aldehyde dehydrogenase family 7 member A1: aldh7a1.
  L-Serine <=> 5,10-Methylenetetrahydromethanopterin. L-Serine + 5,6,7,8-Tetrahydromethanopterin <=> 5,10-Methylenetetrahydromethanopterin + Glycine + H2O (R09099, EC 2.1.2.1). Catalysed by glycine hydroxymethyltransferase: shmt1, shmt2, 111585303.
  2-Phospho-D-glycerate <=> 3-Phospho-D-glycerate (R01518, EC 5.4.2.11). Catalysed by 2,3-bisphosphoglycerate-dependent phosphoglycerate mutase: 111564371, pgam2 (111565727), pgam1b (111571862), 111572233; bisphosphoglycerate/phosphoglycerate mutase: bpgm (111567052).
  alpha-D-Glucose 6-phosphate <=> beta-D-Fructose 6-phosphate (R02740, EC 5.3.1.9). Catalysed by glucose-6-phosphate isomerase: gpib, 111578303.
  Homogentisate <=> 4-Maleylacetoacetate. Homogentisate + Oxygen <=> 4-Maleylacetoacetate (R02519, EC 1.13.11.5). Catalysed by homogentisate 1,2-dioxygenase: hgd (111587705).
  4-Maleylacetoacetate <=> 4-Fumarylacetoacetate (R03181, EC 5.2.1.2). Catalysed by maleylacetoacetate isomerase: gstz1 (111583157).
  3-Fumarylpyruvate <=> Fumarate + Pyruvate. 3-Fumarylpyruvate + H2O <=> Fumarate + Pyruvate (R01085, EC 3.7.1.5). Catalysed by acylpyruvate hydrolase: fahd1 (111578205).
  Gentisate aldehyde <=> 2,5-Dihydroxybenzoate. 2,5-Dihydroxybenzoate + Hydrogen peroxide <=> Gentisate aldehyde + Oxygen + H2O (R02657, EC 1.2.3.1). Catalysed by aldehyde oxidase: aox6 (111570749).
  S-(Hydroxymethyl)glutathione <=> S-Formylglutathione. S-(Hydroxymethyl)glutathione + NAD+ <=> S-Formylglutathione + NADH + H+ (R06983, EC 1.1.1.284). Catalysed by S-(hydroxymethyl)glutathione dehydrogenase / alcohol dehydrogenase: 111562574, 111562590, 111562591, 111562592, 111562593, 111568344, 111588371, 111588373, 129347215.
  S-Formylglutathione <=> Formate. S-Formylglutathione + H2O <=> Formate + Glutathione (R00527, EC 3.1.2.12). Catalysed by S-formylglutathione hydrolase: esd (111564784).
  5-Methyltetrahydrofolate <=> 5,10-Methylenetetrahydrofolate. 5-Methyltetrahydrofolate + NADP+ <=> 5,10-Methylenetetrahydrofolate + NADPH + H+ (R01224, EC 1.5.1.53). Catalysed by methylenetetrahydrofolate reductase (NADPH): mthfr (111566112).
  D-Gluconic acid <=> 6-Phospho-D-gluconate. ATP + D-Gluconic acid <=> ADP + 6-Phospho-D-gluconate (R01737, EC 2.7.1.12). Catalysed by gluconokinase: 111567411.
  Xanthine <=> Urate. Xanthine + NAD+ + H2O <=> Urate + NADH + H+ (R02103, EC 1.17.1.4). Catalysed by xanthine dehydrogenase/oxidase: xdh (111587270).
  Urate <=> 5-Hydroxyisourate. Urate + Oxygen + H2O <=> 5-Hydroxyisourate + Hydrogen peroxide (R02106, EC 1.7.3.3). Catalysed by urate oxidase: uox (111586381).
  5-Hydroxyisourate <=> 5-Hydroxy-2-oxo-4-ureido-2,5-dihydro-1H-imidazole-5-carboxylate. 5-Hydroxyisourate + H2O <=> 5-Hydroxy-2-oxo-4-ureido-2,5-dihydro-1H-imidazole-5-carboxylate (R06601, EC 3.5.2.17). Catalysed by 5-hydroxyisourate hydrolase: 111564070, 111577167.
  (S)-Allantoin <=> Allantoate. (S)-Allantoin + H2O <=> Allantoate (R02425, EC 3.5.2.5). Catalysed by allantoinase: zgc:103559 (111565033).
  Allantoate <=> (S)-Ureidoglycolate + Urea. Allantoate + H2O <=> (S)-Ureidoglycolate + Urea (R02422, EC 3.5.3.4). Catalysed by allantoicase: allc (111587238).
  Ammonia <=> L-Glutamine. ATP + L-Glutamate + Ammonia <=> ADP + Orthophosphate + L-Glutamine (R00253, EC 6.3.1.2). Catalysed by glutamine synthetase: 111570141, 111571551, glulb (111579947).
  1,3,7-Trimethyluric acid <=> 3,6,8-Trimethylallantoin. 1,3,7-Trimethyluric acid + Oxygen + 2 H2O <=> 3,6,8-Trimethylallantoin + CO2 + Hydrogen peroxide (R07981, EC 1.7.3.3). Catalysed by urate oxidase: uox.
  3'-Phosphoadenylyl sulfate <=> Adenylyl sulfate. 3'-Phosphoadenylyl sulfate + H2O <=> Adenylyl sulfate + Orthophosphate (R00508, EC 3.1.3.7). Catalysed by 3'(2'), 5'-bisphosphate nucleotidase: bpnt1 (111578331); Golgi-resident PAP phosphatase: bpnt2 (111583308).
  Sulfite <=> Sulfate. Sulfite + Oxygen + H2O <=> Sulfate + Hydrogen peroxide (R00533, EC 1.8.3.1). Catalysed by sulfite oxidase: suox (111587646).
  Hydrogen sulfide <=> S-Sulfanylglutathione. Hydrogen sulfide + Glutathione + Quinone <=> S-Sulfanylglutathione + Hydroquinone (R11929, EC 1.8.5.8). Catalysed by eukaryotic sulfide quinone oxidoreductase: 111577707, 111577712.
  S-Sulfanylglutathione <=> Sulfite. S-Sulfanylglutathione + Oxygen + H2O <=> Glutathione + Sulfite (R08678, EC 1.13.11.18). Catalysed by sulfur dioxygenase: ethe1 (111572512).
  Methanethiol <=> Hydrogen sulfide. Methanethiol + Oxygen + H2O <=> Hydrogen sulfide + Formaldehyde + Hydrogen peroxide (R01851, EC 1.8.3.4). Catalysed by methanethiol oxidase: selenbp1 (111588091).
  Thiosulfate <=> Sulfite. Thiosulfate + Cyanide ion <=> Sulfite + Thiocyanate (R01931, EC 2.8.1.1). Catalysed by thiosulfate/3-mercaptopyruvate sulfurtransferase: 111579881, 111583248, 111583249, 111583250, 111583251.
  Carbamoyl phosphate <=> Ammonia + CO2. 2 ATP + Ammonia + CO2 + H2O <=> 2 ADP + Orthophosphate + Carbamoyl phosphate (R00149, EC 6.3.4.16). Catalysed by carbamoyl-phosphate synthase (ammonia): cps1 (111584991).
  D-Glucose 1-phosphate <=> UDP-glucose. UTP + D-Glucose 1-phosphate <=> Diphosphate + UDP-glucose (R00289, EC 2.7.7.9). Catalysed by UTP--glucose-1-phosphate uridylyltransferase: 111583456, ugp2b (111585117).
  UDP-glucose <=> UDP-glucuronate. UDP-glucose + H2O + 2 NAD+ <=> UDP-glucuronate + 2 NADH + 2 H+ (R00286, EC 1.1.1.22). Catalysed by UDPglucose 6-dehydrogenase: ugdh (111583534).
  O-Phospho-L-serine <=> L-Serine. O-Phospho-L-serine + H2O <=> L-Serine + Orthophosphate (R00582, EC 3.1.3.3). Catalysed by phosphoserine phosphatase: psph (111564746).
  Ethanol <=> Acetaldehyde. Ethanol + NADP+ <=> Acetaldehyde + NADPH + H+ (R00746, EC 1.1.1.2). Catalysed by alcohol dehydrogenase (NADP+): akr1a1b (111576142), akr1a1a (111584853).
  Ethanol <=> Acetaldehyde. Ethanol + NAD+ <=> Acetaldehyde + NADH + H+ (R00754, EC 1.1.1.1). Catalysed by S-(hydroxymethyl)glutathione dehydrogenase / alcohol dehydrogenase: 111562574, 111562590, 111562591, 111562592, 111562593, 111568344, 111588371, 111588373, 129347215.
  D-Fructose <=> D-Fructose 1-phosphate. ATP + D-Fructose <=> ADP + D-Fructose 1-phosphate (R00866, EC 2.7.1.3). Catalysed by ketohexokinase: khk (111566822).
  D-Fructose 1-phosphate <=> Glycerone phosphate. D-Fructose 1-phosphate <=> Glycerone phosphate + D-Glyceraldehyde (R02568, EC 4.1.2.13). Catalysed by fructose-bisphosphate aldolase, class I: aldob, aldoca, aldocb, 111581579.
  alpha-D-Glucose <=> beta-D-Glucose (R01602, EC 5.1.3.3). Catalysed by aldose 1-epimerase: galm (111563638).
  D-Glucono-1,5-lactone <=> D-Gluconic acid. D-Glucono-1,5-lactone + H2O <=> D-Gluconic acid (R01519, EC 3.1.1.17). Catalysed by gluconolactonase: rgn (111584464).
  beta-D-Glucose <=> beta-D-Glucose 6-phosphate. ATP + beta-D-Glucose <=> ADP + beta-D-Glucose 6-phosphate (R01600, EC 2.7.1.1, 2.7.1.2). Catalysed by hexokinase: 111571320, 111576190, 111576191, hk2 (111576917), 111581369; glucokinase: gck (111567820).
  beta-D-Glucose <=> beta-D-Glucose 6-phosphate. beta-D-Glucose + ADP <=> beta-D-Glucose 6-phosphate + AMP (R09086, EC 2.7.1.147). Catalysed by ADP-dependent glucokinase: adpgk (111583744), adpgk2 (111585860).
  alpha-D-Glucose <=> alpha-D-Glucose 6-phosphate. ATP + alpha-D-Glucose <=> ADP + alpha-D-Glucose 6-phosphate (R01786, EC 2.7.1.1, 2.7.1.2). Catalysed by hexokinase: 111571320, 111576190, 111576191, hk2, 111581369; glucokinase: gck.
  alpha-D-Glucose <=> alpha-D-Glucose 6-phosphate. alpha-D-Glucose + ADP <=> alpha-D-Glucose 6-phosphate + AMP (R09085, EC 2.7.1.147). Catalysed by ADP-dependent glucokinase: adpgk, adpgk2.
  D-Glucose 1-phosphate <=> alpha-D-Glucose 6-phosphate (R00959, EC 5.4.2.2). Catalysed by phosphoglucomutase: pgm1 (111575424), 111587026; phosphoglucomutase / phosphopentomutase: pgm2 (111567854).
  Butanoyl-CoA <=> Crotonoyl-CoA. Butanoyl-CoA + FAD <=> FADH2 + Crotonoyl-CoA (R01175, EC 1.3.8.1). Catalysed by butyryl-CoA dehydrogenase: acads (111566122).
  Benzoyl phosphate <=> Benzoate. Benzoyl phosphate + H2O <=> Benzoate + Orthophosphate (R01421, EC 3.6.1.7). Catalysed by acylphosphatase: acyp2 (111563962), 111565268, acyp1 (111574575).
  D-Glucuronate <=> D-Glucuronate 1-phosphate. ATP + D-Glucuronate <=> ADP + D-Glucuronate 1-phosphate (R01476, EC 2.7.1.43). Catalysed by glucuronokinase: gkup (111580897).
  Pyridoxal <=> 4-Pyridoxate. Pyridoxal + Oxygen + H2O <=> 4-Pyridoxate + Hydrogen peroxide (R01709, EC 1.2.3.1). Catalysed by aldehyde oxidase: aox6.
  Pyridoxamine <=> Pyridoxal. Pyridoxamine + H2O + Oxygen <=> Pyridoxal + Ammonia + Hydrogen peroxide (R01710, EC 1.4.3.5). Catalysed by pyridoxamine 5'-phosphate oxidase: pnpo (111588315).
  Pyridoxine <=> Pyridoxal. Pyridoxine + Oxygen <=> Pyridoxal + Hydrogen peroxide (R01711, EC 1.4.3.5). Catalysed by pyridoxamine 5'-phosphate oxidase: pnpo.
  L-Threonine <=> Glycine. L-Threonine <=> Glycine + Acetaldehyde (R00751, EC 4.1.2.48). Catalysed by threonine aldolase: 111585916, tha1 (111585917).
  (S)-Lactate <=> Pyruvate. (S)-Lactate + NAD+ <=> Pyruvate + NADH + H+ (R00703, EC 1.1.1.27). Catalysed by L-lactate dehydrogenase: ldhbb (111566779), ldhba (111573496), ldha (111574434).
  epsilon-Caprolactone <=> 6-Hydroxyhexanoic acid. epsilon-Caprolactone + H2O <=> 6-Hydroxyhexanoic acid (R03751, EC 3.1.1.17). Catalysed by gluconolactonase: rgn.
  6-Hydroxyhexanoic acid <=> Adipate semialdehyde. 6-Hydroxyhexanoic acid + NADP+ <=> Adipate semialdehyde + NADPH + H+ (R05231, EC 1.1.1.2). Catalysed by alcohol dehydrogenase (NADP+): akr1a1b, akr1a1a.
  3-Hydroxy-3-(4-methylpent-3-en-1-yl)glutaryl-CoA <=> 7-Methyl-3-oxo-6-octenoyl-CoA. 3-Hydroxy-3-(4-methylpent-3-en-1-yl)glutaryl-CoA <=> 7-Methyl-3-oxo-6-octenoyl-CoA + Acetate (R08090, EC 4.1.3.4). Catalysed by hydroxymethylglutaryl-CoA lyase: hmgcll1 (111562679), hmgcl (111579574).
  3-Hydroxy-5-methylhex-4-enoyl-CoA <=> 5-Methyl-3-oxo-4-hexenoyl-CoA. 3-Hydroxy-5-methylhex-4-enoyl-CoA + NAD+ <=> 5-Methyl-3-oxo-4-hexenoyl-CoA + NADH + H+ (R08094, EC 1.1.1.35). Catalysed by 3-hydroxyacyl-CoA dehydrogenase: 111570983, hadh.
  O-Phospho-L-serine <=> 3-Phosphonooxypyruvate. O-Phospho-L-serine + 2-Oxoglutarate <=> 3-Phosphonooxypyruvate + L-Glutamate (R04173, EC 2.6.1.52). Catalysed by phosphoserine aminotransferase: psat1 (111580747).
  Protoanemonin <=> cis-Acetylacrylate. Protoanemonin + H2O <=> cis-Acetylacrylate (R05510, EC 3.1.1.45). Catalysed by carboxymethylenebutenolidase: cmbl (111581037).
  cis-4-Carboxymethylenebut-2-en-4-olide <=> 2-Maleylacetate. cis-4-Carboxymethylenebut-2-en-4-olide + H2O <=> 2-Maleylacetate (R03893, EC 3.1.1.45). Catalysed by carboxymethylenebutenolidase: cmbl.
  Chloroacetaldehyde <=> Chloroacetic acid. Chloroacetaldehyde + NAD+ + H2O <=> Chloroacetic acid + NADH + H+ (R05286, EC 1.2.1.3). Catalysed by aldehyde dehydrogenase (NAD+): aldh16a1, aldh2, aldh3a2b, 111581222, 111581226.
  trans-3-Chloro-2-propene-1-ol <=> trans-3-Chloroallyl aldehyde. trans-3-Chloro-2-propene-1-ol + NAD+ <=> trans-3-Chloroallyl aldehyde + NADH + H+ (R05233, EC 1.1.1.1). Catalysed by S-(hydroxymethyl)glutathione dehydrogenase / alcohol dehydrogenase: 111562574, 111562590, 111562591, 111562592, 111562593, 111568344, 111588371, 111588373, 129347215.
  trans-3-Chloroallyl aldehyde <=> trans-3-Chloroacrylic acid. trans-3-Chloroallyl aldehyde + H2O <=> trans-3-Chloroacrylic acid + 2 H+ (R05237, EC 1.2.1.3). Catalysed by aldehyde dehydrogenase (NAD+): aldh16a1, aldh2, aldh3a2b, 111581222, 111581226.
  cis-3-Chloro-2-propene-1-ol <=> cis-3-Chloroallyl aldehyde. cis-3-Chloro-2-propene-1-ol + NAD+ <=> cis-3-Chloroallyl aldehyde + NADH + H+ (R05234, EC 1.1.1.1). Catalysed by S-(hydroxymethyl)glutathione dehydrogenase / alcohol dehydrogenase: 111562574, 111562590, 111562591, 111562592, 111562593, 111568344, 111588371, 111588373, 129347215.
  cis-3-Chloroallyl aldehyde <=> cis-3-Chloroacrylic acid. cis-3-Chloroallyl aldehyde + H2O <=> cis-3-Chloroacrylic acid + 2 H+ (R05238, EC 1.2.1.3). Catalysed by aldehyde dehydrogenase (NAD+): aldh16a1, aldh2, aldh3a2b, 111581222, 111581226.
  Phenylacetaldehyde <=> Phenylacetic acid. Phenylacetaldehyde + NAD+ + H2O <=> Phenylacetic acid + NADH + H+ (R02536, EC 1.2.1.5). Catalysed by aldehyde dehydrogenase (NAD(P)+): aldh1a3, aldh3b4, aldh3b1, 111581062.
  Phenylacetaldehyde <=> Phenylacetic acid. Phenylacetaldehyde + NADP+ + H2O <=> Phenylacetic acid + NADPH + H+ (R02537, EC 1.2.1.5). Catalysed by aldehyde dehydrogenase (NAD(P)+): aldh1a3, aldh3b4, aldh3b1, 111581062.
  cis-2-Chloro-4-carboxymethylenebut-2-en-1,4-olide <=> 2-Chloromaleylacetate. cis-2-Chloro-4-carboxymethylenebut-2-en-1,4-olide + H2O <=> 2-Chloromaleylacetate (R05511, EC 3.1.1.45). Catalysed by carboxymethylenebutenolidase: cmbl.
  trans-4-Carboxymethylenebut-2-en-4-olide <=> 2-Maleylacetate. trans-4-Carboxymethylenebut-2-en-4-olide + H2O <=> 2-Maleylacetate (R06838, EC 3.1.1.45). Catalysed by carboxymethylenebutenolidase: cmbl.
  2,5-Dichloro-carboxymethylenebut-2-en-4-olide <=> 2,5-Dichloro-4-oxohex-2-enedioate. 2,5-Dichloro-carboxymethylenebut-2-en-4-olide + H2O <=> 2,5-Dichloro-4-oxohex-2-enedioate (R06835, EC 3.1.1.45). Catalysed by carboxymethylenebutenolidase: cmbl.
  1-Hydroxymethylnaphthalene <=> 1-Naphthaldehyde. 1-Hydroxymethylnaphthalene + NAD+ <=> 1-Naphthaldehyde + NADH + H+ (R06917, EC 1.1.1.1). Catalysed by S-(hydroxymethyl)glutathione dehydrogenase / alcohol dehydrogenase: 111562574, 111562590, 111562591, 111562592, 111562593, 111568344, 111588371, 111588373, 129347215.
  (2-Naphthyl)methanol <=> 2-Naphthaldehyde. (2-Naphthyl)methanol + NAD+ <=> 2-Naphthaldehyde + NADH + H+ (R06927, EC 1.1.1.1). Catalysed by S-(hydroxymethyl)glutathione dehydrogenase / alcohol dehydrogenase: 111562574, 111562590, 111562591, 111562592, 111562593, 111568344, 111588371, 111588373, 129347215.
  2,4-Diamino-6-nitrotoluene <=> 4-Acetamido-2-amino-6-nitrotoluene. 2,4-Diamino-6-nitrotoluene + Acetyl-CoA <=> 4-Acetamido-2-amino-6-nitrotoluene + CoA (R08036, EC 2.3.1.5). Catalysed by arylamine N-acetyltransferase: si:dkey-78a14.4 (111572268).
  Citronellyl-CoA <=> Geranoyl-CoA. Citronellyl-CoA + Acceptor <=> Geranoyl-CoA + Reduced acceptor (R08089, EC 1.3.99.-). Catalysed by citronellyl-CoA dehydrogenase: zgc:85777 (111573364).
  5-Fluoromuconolactone <=> 2-Maleylacetate. 5-Fluoromuconolactone + H2O <=> 2-Maleylacetate + Hydrofluoric acid (R08120, EC 3.1.1.45). Catalysed by carboxymethylenebutenolidase: cmbl.
  4-Fluoromuconolactone <=> 2-Maleylacetate. 4-Fluoromuconolactone + H2O <=> 2-Maleylacetate + Hydrofluoric acid (R08121, EC 3.1.1.45). Catalysed by carboxymethylenebutenolidase: cmbl.
  L-Fucose <=> L-Fucono-1,5-lactone. L-Fucose + NAD+ <=> L-Fucono-1,5-lactone + NADH + H+ (R08926, EC 1.1.1.122). Catalysed by D-threo-aldose 1-dehydrogenase: hsd17b14 (111572734).
  L-Fuconate <=> 2-Dehydro-3-deoxy-L-fuconate. L-Fuconate <=> 2-Dehydro-3-deoxy-L-fuconate + H2O (R03688, EC 4.2.1.68). Catalysed by L-fuconate dehydratase: enosf1 (111566769).
  2,3,5-Trichlorodienelactone <=> 2,3,5-Trichloromaleylacetate. 2,3,5-Trichlorodienelactone + H2O <=> 2,3,5-Trichloromaleylacetate (R09136, EC 3.1.1.45). Catalysed by carboxymethylenebutenolidase: cmbl.
  3-Chloro-2-methyldienelactone <=> 3-Chloro-2-methylmaleylacetate. 3-Chloro-2-methyldienelactone + H2O <=> 3-Chloro-2-methylmaleylacetate (R09220, EC 3.1.1.45). Catalysed by carboxymethylenebutenolidase: cmbl.
  2-Chloro-5-methyl-cis-dienelactone <=> 2-Chloro-5-methylmaleylacetate. 2-Chloro-5-methyl-cis-dienelactone + H2O <=> 2-Chloro-5-methylmaleylacetate (R09222, EC 3.1.1.45). Catalysed by carboxymethylenebutenolidase: cmbl.

## Other genes on the map
  amacr (111564846): alpha-methylacyl-CoA racemase [K01796; EC 5.1.99.4]
  fuom (111581417): fucose mutarotase [K02431; EC 5.1.3.29]
  pdhx (111563941): dihydrolipoamide dehydrogenase-binding protein of pyruvate dehydrogenase complex [K13997]

## Modules complete in this genome
  Pentose phosphate pathway (Pentose phosphate cycle) (M00004)
  Pentose phosphate pathway, oxidative phase, glucose-6P => ribulose-5P (M00006)
  Pentose phosphate pathway, non-oxidative phase, fructose-6P => ribose-5P (M00007)
